A KEGG organism pathway
Organism: Lysinibacillus sp. YS11 (Prokaryotes > Bacteria > Bacilli > Lysinibacillus)
Genes are placed on KEGG's reference pathway by orthology. The organism may not use every step.

## Reaction sequence 1
Step 1: Pyruvate + Thiamin diphosphate => 2-(alpha-Hydroxyethyl)thiamine diphosphate. Pyruvate + Thiamin diphosphate <=> 2-(alpha-Hydroxyethyl)thiamine diphosphate + CO2 (R00014, EC 1.2.4.1). Catalysed by pyruvate dehydrogenase E1 component subunit alpha: pdhA (LBYS11_04100); pyruvate dehydrogenase E1 component subunit beta: LBYS11_04105.
Step 2: 2-(alpha-Hydroxyethyl)thiamine diphosphate + Enzyme N6-(lipoyl)lysine <=> [Dihydrolipoyllysine-residue acetyltransferase] S-acetyldihydrolipoyllysine + Thiamin diphosphate (R03270, EC 1.2.4.1). Catalysed by pyruvate dehydrogenase E1 component subunit alpha: pdhA; pyruvate dehydrogenase E1 component subunit beta: LBYS11_04105.
Step 3: [Dihydrolipoyllysine-residue acetyltransferase] S-acetyldihydrolipoyllysine <=> Acetyl-CoA + Enzyme N6-(dihydrolipoyl)lysine. Acetyl-CoA + Enzyme N6-(dihydrolipoyl)lysine <=> CoA + [Dihydrolipoyllysine-residue acetyltransferase] S-acetyldihydrolipoyllysine (R02569, EC 2.3.1.12). Catalysed by pyruvate dehydrogenase E2 component (dihydrolipoyllysine-residue acetyltransferase): LBYS11_04110.
* Alternative to steps 1-3: Pyruvate => Acetyl-CoA. Pyruvate + CoA + NAD+ <=> Acetyl-CoA + CO2 + NADH + H+ (R00209, EC 1.2.1.104). Catalysed by pyruvate dehydrogenase E1 component subunit alpha: pdhA; pyruvate dehydrogenase E1 component subunit beta: LBYS11_04105; dihydrolipoyl dehydrogenase: lpdA (LBYS11_03710), lpdA (LBYS11_04115), lpdA (LBYS11_14130); pyruvate dehydrogenase E2 component (dihydrolipoyllysine-residue acetyltransferase): LBYS11_04110. Alternatively: 2 Reduced ferredoxin + Acetyl-CoA + CO2 + 2 H+ <=> 2 Oxidized ferredoxin + Pyruvate + CoA (R01196, EC 1.2.7.11). Catalysed by 2-oxoglutarate/2-oxoacid ferredoxin oxidoreductase subunit alpha: LBYS11_05450; 2-oxoglutarate/2-oxoacid ferredoxin oxidoreductase subunit beta: LBYS11_05455.
Step 4: Enzyme N6-(dihydrolipoyl)lysine <=> Enzyme N6-(lipoyl)lysine. Enzyme N6-(dihydrolipoyl)lysine + NAD+ <=> Enzyme N6-(lipoyl)lysine + NADH + H+ (R07618, EC 1.8.1.4). Catalysed by dihydrolipoyl dehydrogenase: lpdA.

## Further reactions
* Acetyl-CoA <=> Acetyl phosphate. Acetyl-CoA + Orthophosphate <=> CoA + Acetyl phosphate (R00230, EC 2.3.1.8). Catalysed by putative phosphotransacetylase: LBYS11_07510, LBYS11_08795, LBYS11_08820, LBYS11_07515.
* Oxaloacetate <=> (S)-Malate. (S)-Malate + NAD+ <=> Oxaloacetate + NADH + H+ (R00342, EC 1.1.1.37). Catalysed by malate dehydrogenase: mdh (LBYS11_07530), mdh (LBYS11_16965), mdh (LBYS11_08835).
* Phosphoenolpyruvate => Pyruvate. ATP + Pyruvate <=> ADP + Phosphoenolpyruvate (R00200, EC 2.7.1.40). Catalysed by pyruvate kinase: pyk (LBYS11_16990).
* Acetyl phosphate => Acetate. Acetyl phosphate + H2O <=> Acetate + Orthophosphate (R00317, EC 3.6.1.7). Catalysed by acylphosphatase: LBYS11_10870.
* Acetate <=> Acetyl adenylate. ATP + Acetate <=> Diphosphate + Acetyl adenylate (R00316, EC 6.2.1.1). Catalysed by acetyl-CoA synthetase: LBYS11_17075, LBYS11_17195, LBYS11_21970.
* Acetyl adenylate <=> Acetyl-CoA. Acetyl adenylate + CoA <=> AMP + Acetyl-CoA (R00236, EC 6.2.1.1). Catalysed by acetyl-CoA synthetase: LBYS11_17075, LBYS11_17195, LBYS11_21970.
* Acetyl-CoA => Acetoacetyl-CoA. 2 Acetyl-CoA <=> CoA + Acetoacetyl-CoA (R00238, EC 2.3.1.9). Catalysed by acetyl-CoA C-acetyltransferase: LBYS11_05880, LBYS11_02680.
* Acetyl-CoA => (S)-Malate. (S)-Malate + CoA <=> Acetyl-CoA + H2O + Glyoxylate (R00472, EC 2.3.3.9). Catalysed by malate synthase: LBYS11_00750.
* (S)-Malate <=> Pyruvate. (S)-Malate + NAD+ <=> Pyruvate + CO2 + NADH + H+ (R00214, EC 1.1.1.38). Catalysed by malate dehydrogenase (oxaloacetate-decarboxylating): LBYS11_07625.
* Pyruvate => Oxaloacetate. ATP + Pyruvate + HCO3- <=> ADP + Orthophosphate + Oxaloacetate (R00344, EC 6.4.1.1). Catalysed by pyruvate carboxylase: pyc (LBYS11_04240).
* Acetate <=> Acetyl-CoA. Succinyl-CoA + Acetate <=> Acetyl-CoA + Succinate (R10343, EC 2.8.3.18). Catalysed by succinyl-CoA:acetate CoA-transferase: LBYS11_20735, LBYS11_01975.
* Acetyl-CoA => Malonyl-CoA. ATP + Acetyl-CoA + HCO3- <=> ADP + Orthophosphate + Malonyl-CoA (R00742, EC 6.4.1.2). Catalysed by acetyl-CoA carboxylase, biotin carboxylase subunit: LBYS11_02260, accC (LBYS11_14250); acetyl-CoA carboxylase carboxyl transferase subunit alpha: LBYS11_17000, LBYS11_11375; acetyl-CoA carboxylase carboxyl transferase subunit beta: LBYS11_11380; acetyl-CoA carboxylase biotin carboxyl carrier protein: LBYS11_02265, accB (LBYS11_14255).
* Acetyl-CoA => alpha-Isopropylmalate. alpha-Isopropylmalate + CoA <=> Acetyl-CoA + 3-Methyl-2-oxobutanoic acid + H2O (R01213, EC 2.3.3.13). Catalysed by 2-isopropylmalate synthase: LBYS11_21210, LBYS11_13575.
* (R)-Lactate => Pyruvate. (R)-Lactate + 2 Ferricytochrome c <=> Pyruvate + 2 Ferrocytochrome c + 2 H+ (R00197, EC 1.1.2.4). Catalysed by D-lactate dehydrogenase (cytochrome): LBYS11_16750, LBYS11_19965.
* Oxaloacetate <=> Phosphoenolpyruvate. ATP + Oxaloacetate <=> ADP + Phosphoenolpyruvate + CO2 (R00341, EC 4.1.1.49). Catalysed by phosphoenolpyruvate carboxykinase (ATP): pckA (LBYS11_17480).
* Phosphoenolpyruvate => Pyruvate. Nucleoside triphosphate + Pyruvate <=> NDP + Phosphoenolpyruvate (R02320, EC 2.7.1.40). Catalysed by pyruvate kinase: pyk.
* (S)-Malate <=> Fumarate. (S)-Malate <=> Fumarate + H2O (R01082, EC 4.2.1.2). Catalysed by fumarate hydratase, class I: LBYS11_19690; fumarate hydratase, class II: fumC (LBYS11_08880).
* (S)-Malate <=> Oxaloacetate. (S)-Malate + FAD <=> Oxaloacetate + FADH2 (R01257, EC 1.1.5.4). Catalysed by malate dehydrogenase (quinone): LBYS11_22685.
* (S)-Lactate => Acetate. (S)-Lactate + Oxygen <=> Acetate + CO2 + H2O (R00319, EC 1.13.12.4). Catalysed by lactate 2-monooxygenase: LBYS11_02320.
* Acetaldehyde <=> Acetyl-CoA. Acetaldehyde + CoA + NAD+ <=> Acetyl-CoA + NADH + H+ (R00228, EC 1.2.1.10). Catalysed by acetaldehyde dehydrogenase (acetylating): LBYS11_07500.
* Acetaldehyde <=> Acetate. Acetaldehyde + NAD+ + H2O <=> Acetate + NADH + H+ (R00710, EC 1.2.1.3). Catalysed by aldehyde dehydrogenase (NAD+): LBYS11_07925, LBYS11_03720.
* Acetaldehyde <=> Acetate. Acetaldehyde + NADP+ + H2O <=> Acetate + NADPH + H+ (R00711, EC 1.2.1.-). Catalysed by aldehyde dehydrogenase: LBYS11_22430.
* Ethanol <=> Acetaldehyde. Ethanol + NAD+ <=> Acetaldehyde + NADH + H+ (R00754, EC 1.1.1.1). Catalysed by alcohol dehydrogenase: LBYS11_11750; S-(hydroxymethyl)glutathione dehydrogenase / alcohol dehydrogenase: LBYS11_10065; alcohol dehydrogenase: LBYS11_17150.
* (R)-S-Lactoylglutathione => (R)-Lactate. (R)-S-Lactoylglutathione + H2O <=> Glutathione + (R)-Lactate (R01736, EC 3.1.2.6). Catalysed by hydroxyacylglutathione hydrolase: LBYS11_14505.
* Methylglyoxal <=> (S)-Lactaldehyde. (S)-Lactaldehyde + NADP+ <=> Methylglyoxal + NADPH + H+ (R02260, EC 1.1.1.283). Catalysed by methylglyoxal/glyoxal reductase: LBYS11_21520, LBYS11_00585.
* (R)-S-Lactoylglutathione <=> Methylglyoxal. (R)-S-Lactoylglutathione <=> Glutathione + Methylglyoxal (R02530, EC 4.4.1.5). Catalysed by lactoylglutathione lyase: LBYS11_22575.

The pathway described above: Pyruvate metabolism - Lysinibacillus sp. YS11
KEGG pathway lys00620
Class: Metabolism > Carbohydrate metabolism

## Modules complete in this genome
* Pyruvate oxidation, pyruvate => acetyl-CoA (M00307)
